palmitate biosynthesis I (type I fatty acid synthase) in an organism or community that the file does not name
Subsystem of Andres (Talon-Jost/SynCom), a genome-scale metabolic model of an organism or community that the file does not name. It holds 40 reactions and 38 genes.

1. Butyryl-[acyl-carrier protein]:malonyl-CoA C-acyltransferase(decarboxylating, oxoacyl- and enoyl-reducing), EC 2.3.1.86
   H+ + NADH + But-2-enoyl-[acyl-carrier protein] => NAD + Butyryl-ACP  (cytosol)
   Genes: gnl_DSMZ_unitig_0_quiver_consensus_2598392_2596794 or gnl_DSMZ_unitig_0_quiver_consensus_2883828_2885018 or gnl_DSMZ_unitig_0_quiver_consensus_3470051_3471631 or gnl_DSMZ_unitig_0_quiver_consensus_4185976_4184468 or gnl_DSMZ_unitig_0_quiver_consensus_4565180_4563594 or gnl_DSMZ_unitig_0_quiver_consensus_5260070_5258406 or gnl_DSMZ_unitig_0_quiver_consensus_5873916_5872237 or gnl_DSMZ_unitig_0_quiver_consensus_835956_836534
   KEGG R04429; MetaNetX MNXR108883

2. butyryl-[acyl-carrier protein]:malonyl-[acyl-carrier-protein] C-acyltransferase (decarboxylating), EC 2.3.1.86
   H+ + Butyryl-ACP + Malonyl-acyl-carrierprotein- => CO2 + 3-Oxohexanoyl-[acp] + ACP  (cytosol)
   Genes: gnl_DSMZ_unitig_0_quiver_consensus_1908170_1906956 or gnl_DSMZ_unitig_0_quiver_consensus_1968596_1969837 or gnl_DSMZ_unitig_0_quiver_consensus_2598392_2596794 or gnl_DSMZ_unitig_0_quiver_consensus_3470051_3471631 or gnl_DSMZ_unitig_0_quiver_consensus_3985814_3987070 or gnl_DSMZ_unitig_0_quiver_consensus_4185976_4184468 or gnl_DSMZ_unitig_0_quiver_consensus_4565180_4563594 or gnl_DSMZ_unitig_0_quiver_consensus_5260070_5258406 or gnl_DSMZ_unitig_0_quiver_consensus_545906_544686 or gnl_DSMZ_unitig_0_quiver_consensus_5873916_5872237 or gnl_DSMZ_unitig_0_quiver_consensus_835956_836534
   KEGG R04952; MetaNetX MNXR109245

3. (3R)-3-Hydroxyhexanoyl-[acyl-carrier-protein]:NADP+ oxidoreductase, EC 2.3.1.86
   NADP + D-3-Hydroxyhexanoyl-[acp] <=> H+ + NADPH + 3-Oxohexanoyl-[acp]  (cytosol)
   Genes: gnl_DSMZ_unitig_0_quiver_consensus_1967312_1968049 or gnl_DSMZ_unitig_0_quiver_consensus_2598392_2596794 or gnl_DSMZ_unitig_0_quiver_consensus_3470051_3471631 or gnl_DSMZ_unitig_0_quiver_consensus_4185976_4184468 or gnl_DSMZ_unitig_0_quiver_consensus_4565180_4563594 or gnl_DSMZ_unitig_0_quiver_consensus_5260070_5258406 or gnl_DSMZ_unitig_0_quiver_consensus_5873916_5872237 or gnl_DSMZ_unitig_0_quiver_consensus_835956_836534
   KEGG R04953; MetaNetX MNXR94952

4. acetyl-CoA:[acyl-carrier-protein] S-acetyltransferase, EC 2.3.1.38
   Acetyl-CoA + ACP <=> CoA + Acetyl-ACP  (cytosol)
   Genes: (gnl_DSMZ_unitig_0_quiver_consensus_2932272_2935331 or gnl_DSMZ_unitig_0_quiver_consensus_3419041_3422097 or gnl_DSMZ_unitig_0_quiver_consensus_4711756_4708244 or gnl_DSMZ_unitig_0_quiver_consensus_4716292_4713167 or gnl_DSMZ_unitig_0_quiver_consensus_4720954_4717688 or gnl_DSMZ_unitig_0_quiver_consensus_4730790_4727614 or gnl_DSMZ_unitig_0_quiver_consensus_4822891_4819673) and (gnl_DSMZ_unitig_0_quiver_consensus_3383549_3393055 or gnl_DSMZ_unitig_0_quiver_consensus_3386798_3393154 or gnl_DSMZ_unitig_0_quiver_consensus_3388073_3397105 or gnl_DSMZ_unitig_0_quiver_consensus_3393302_3400600 or gnl_DSMZ_unitig_0_quiver_consensus_3403093_3409359 or gnl_DSMZ_unitig_0_quiver_consensus_3409498_3415758 or gnl_DSMZ_unitig_0_quiver_consensus_3410824_3419649 or gnl_DSMZ_unitig_0_quiver_consensus_3422829_3429188 or gnl_DSMZ_unitig_0_quiver_consensus_3429357_3436112 or gnl_DSMZ_unitig_0_quiver_consensus_4727494_4717817 or gnl_DSMZ_unitig_0_quiver_consensus_4738548_4730836 or gnl_DSMZ_unitig_0_quiver_consensus_4830643_4822946)
   KEGG R01624; MetaNetX MNXR95376

5. Acyl-[acyl-carrier-protein]:malonyl-[acyl-carrier-protein] C-acyltransferase (decarboxylating), EC 2.3.1.86
   H+ + Malonyl-acyl-carrierprotein- + Acetyl-ACP => CO2 + Acetoacetyl-ACP + ACP  (cytosol)
   Genes: gnl_DSMZ_unitig_0_quiver_consensus_1908170_1906956 or gnl_DSMZ_unitig_0_quiver_consensus_1968596_1969837 or gnl_DSMZ_unitig_0_quiver_consensus_2598392_2596794 or gnl_DSMZ_unitig_0_quiver_consensus_3470051_3471631 or gnl_DSMZ_unitig_0_quiver_consensus_3985814_3987070 or gnl_DSMZ_unitig_0_quiver_consensus_4185976_4184468 or gnl_DSMZ_unitig_0_quiver_consensus_4565180_4563594 or gnl_DSMZ_unitig_0_quiver_consensus_5260070_5258406 or gnl_DSMZ_unitig_0_quiver_consensus_545906_544686 or gnl_DSMZ_unitig_0_quiver_consensus_5873916_5872237 or gnl_DSMZ_unitig_0_quiver_consensus_835956_836534
   KEGG R04355; MetaNetX MNXR100912

6. (3R)-3-Hydroxybutanoyl-[acyl-carrier protein]:NADP+ oxidoreductase, EC 2.3.1.86
   NADP + (R)-3-Hydroxybutanoyl-[acyl-carrier protein] <=> H+ + NADPH + Acetoacetyl-ACP  (cytosol)
   Genes: gnl_DSMZ_unitig_0_quiver_consensus_1967312_1968049 or gnl_DSMZ_unitig_0_quiver_consensus_2598392_2596794 or gnl_DSMZ_unitig_0_quiver_consensus_3470051_3471631 or gnl_DSMZ_unitig_0_quiver_consensus_4185976_4184468 or gnl_DSMZ_unitig_0_quiver_consensus_4565180_4563594 or gnl_DSMZ_unitig_0_quiver_consensus_5260070_5258406 or gnl_DSMZ_unitig_0_quiver_consensus_5873916_5872237 or gnl_DSMZ_unitig_0_quiver_consensus_835956_836534
   KEGG R04533; MetaNetX MNXR94951

7. Malonyl-CoA:[acyl-carrier-protein] S-malonyltransferase, EC 2.3.1.86
   Malonyl-CoA + ACP => CoA + Malonyl-acyl-carrierprotein-  (cytosol)
   Genes: gnl_DSMZ_unitig_0_quiver_consensus_2598392_2596794 or gnl_DSMZ_unitig_0_quiver_consensus_3470051_3471631 or gnl_DSMZ_unitig_0_quiver_consensus_4185976_4184468 or gnl_DSMZ_unitig_0_quiver_consensus_4565180_4563594 or gnl_DSMZ_unitig_0_quiver_consensus_5260070_5258406 or gnl_DSMZ_unitig_0_quiver_consensus_5481612_5480776 or gnl_DSMZ_unitig_0_quiver_consensus_5873916_5872237 or gnl_DSMZ_unitig_0_quiver_consensus_835956_836534
   KEGG R01626; MetaNetX MNXR101421

8. Octanoyl-[acyl-carrier protein]:malonyl-[acyl-carrier-protein] C-acyltransferase (decarboxylating), EC 2.3.1.86
   H+ + Octanoyl-ACP + Malonyl-acyl-carrierprotein- => CO2 + 3-oxodecanoyl-acp + ACP  (cytosol)
   Genes: gnl_DSMZ_unitig_0_quiver_consensus_1908170_1906956 or gnl_DSMZ_unitig_0_quiver_consensus_1968596_1969837 or gnl_DSMZ_unitig_0_quiver_consensus_2598392_2596794 or gnl_DSMZ_unitig_0_quiver_consensus_3470051_3471631 or gnl_DSMZ_unitig_0_quiver_consensus_3985814_3987070 or gnl_DSMZ_unitig_0_quiver_consensus_4185976_4184468 or gnl_DSMZ_unitig_0_quiver_consensus_4565180_4563594 or gnl_DSMZ_unitig_0_quiver_consensus_5260070_5258406 or gnl_DSMZ_unitig_0_quiver_consensus_545906_544686 or gnl_DSMZ_unitig_0_quiver_consensus_5873916_5872237 or gnl_DSMZ_unitig_0_quiver_consensus_835956_836534
   KEGG R04960; MetaNetX MNXR109251

9. (3R)-3-Hydroxydecanoyl-[acyl-carrier-protein]:NADP+ oxidoreductase, EC 2.3.1.86
   H+ + NADPH + 3-oxodecanoyl-acp => NADP + (R)-3-Hydroxydecanoyl-[acyl-carrier protein]  (cytosol)
   Genes: gnl_DSMZ_unitig_0_quiver_consensus_1967312_1968049 or gnl_DSMZ_unitig_0_quiver_consensus_2598392_2596794 or gnl_DSMZ_unitig_0_quiver_consensus_3470051_3471631 or gnl_DSMZ_unitig_0_quiver_consensus_4185976_4184468 or gnl_DSMZ_unitig_0_quiver_consensus_4565180_4563594 or gnl_DSMZ_unitig_0_quiver_consensus_5260070_5258406 or gnl_DSMZ_unitig_0_quiver_consensus_5873916_5872237 or gnl_DSMZ_unitig_0_quiver_consensus_835956_836534
   KEGG R04534; MetaNetX MNXR94941

10. (3R)-3-Hydroxybutanoyl-[acyl-carrier-protein] hydro-lyase, EC 2.3.1.86
   (R)-3-Hydroxydecanoyl-[acyl-carrier protein] <=> H2O + (2E)-Decenoyl-[acp]  (cytosol)
   Genes: gnl_DSMZ_unitig_0_quiver_consensus_1337740_1338132 or gnl_DSMZ_unitig_0_quiver_consensus_1908697_1908185 or gnl_DSMZ_unitig_0_quiver_consensus_2598392_2596794 or gnl_DSMZ_unitig_0_quiver_consensus_3470051_3471631 or gnl_DSMZ_unitig_0_quiver_consensus_4185976_4184468 or gnl_DSMZ_unitig_0_quiver_consensus_4565180_4563594 or gnl_DSMZ_unitig_0_quiver_consensus_5260070_5258406 or gnl_DSMZ_unitig_0_quiver_consensus_5873916_5872237 or gnl_DSMZ_unitig_0_quiver_consensus_835956_836534
   KEGG R04535; MetaNetX MNXR94876

11. Decanoyl-[acyl-carrier protein]:malonyl-CoA C-acyltransferase(decarboxylating, oxoacyl- and enoyl-reducing), EC 2.3.1.86
   H+ + NADH + (2E)-Decenoyl-[acp] => NAD + Decanoyl-ACP  (cytosol)
   Genes: gnl_DSMZ_unitig_0_quiver_consensus_2598392_2596794 or gnl_DSMZ_unitig_0_quiver_consensus_2883828_2885018 or gnl_DSMZ_unitig_0_quiver_consensus_3470051_3471631 or gnl_DSMZ_unitig_0_quiver_consensus_4185976_4184468 or gnl_DSMZ_unitig_0_quiver_consensus_4565180_4563594 or gnl_DSMZ_unitig_0_quiver_consensus_5260070_5258406 or gnl_DSMZ_unitig_0_quiver_consensus_5873916_5872237 or gnl_DSMZ_unitig_0_quiver_consensus_835956_836534
   KEGG R04961; MetaNetX MNXR109252

12. Decanoyl-[acyl-carrier protein]:malonyl-[acyl-carrier-protein] C-acyltransferase (decarboxylating), EC 2.3.1.86
   H+ + Decanoyl-ACP + Malonyl-acyl-carrierprotein- => CO2 + 3-oxododecanoyl-acp + ACP  (cytosol)
   Genes: gnl_DSMZ_unitig_0_quiver_consensus_1908170_1906956 or gnl_DSMZ_unitig_0_quiver_consensus_1968596_1969837 or gnl_DSMZ_unitig_0_quiver_consensus_2598392_2596794 or gnl_DSMZ_unitig_0_quiver_consensus_3470051_3471631 or gnl_DSMZ_unitig_0_quiver_consensus_3985814_3987070 or gnl_DSMZ_unitig_0_quiver_consensus_4185976_4184468 or gnl_DSMZ_unitig_0_quiver_consensus_4565180_4563594 or gnl_DSMZ_unitig_0_quiver_consensus_5260070_5258406 or gnl_DSMZ_unitig_0_quiver_consensus_545906_544686 or gnl_DSMZ_unitig_0_quiver_consensus_5873916_5872237 or gnl_DSMZ_unitig_0_quiver_consensus_835956_836534
   KEGG R04963; MetaNetX MNXR109254

13. (3R)-3-Hydroxydodecanoyl-[acyl-carrier-protein]:NADP+ oxidoreductase, EC 2.3.1.86
   NADP + D-3-Hydroxydodecanoyl-[acp] <=> H+ + NADPH + 3-oxododecanoyl-acp  (cytosol)
   Genes: gnl_DSMZ_unitig_0_quiver_consensus_1967312_1968049 or gnl_DSMZ_unitig_0_quiver_consensus_2598392_2596794 or gnl_DSMZ_unitig_0_quiver_consensus_3470051_3471631 or gnl_DSMZ_unitig_0_quiver_consensus_4185976_4184468 or gnl_DSMZ_unitig_0_quiver_consensus_4565180_4563594 or gnl_DSMZ_unitig_0_quiver_consensus_5260070_5258406 or gnl_DSMZ_unitig_0_quiver_consensus_5873916_5872237 or gnl_DSMZ_unitig_0_quiver_consensus_835956_836534
   KEGG R04964; MetaNetX MNXR94942

14. fatty-acyl-ACP hydrolase, EC 3.1.2.14
   H2O + Decanoyl-ACP => H+ + ACP + Decanoate  (cytosol)
   KEGG R08158; MetaNetX MNXR111735

15. Decanoyl-[acyl-carrier protein]:malonyl-CoA C-acyltransferase(decarboxylating, oxoacyl- and enoyl-reducing and thioester-hydrolysing), EC 2.3.1.86, 2.3.1.85
   H+ + NADPH + (2E)-Decenoyl-[acp] => NADP + Decanoyl-ACP  (cytosol)
   Genes: gnl_DSMZ_unitig_0_quiver_consensus_2598392_2596794 or gnl_DSMZ_unitig_0_quiver_consensus_3470051_3471631 or gnl_DSMZ_unitig_0_quiver_consensus_4185976_4184468 or gnl_DSMZ_unitig_0_quiver_consensus_4565180_4563594 or gnl_DSMZ_unitig_0_quiver_consensus_5260070_5258406 or gnl_DSMZ_unitig_0_quiver_consensus_5873916_5872237 or gnl_DSMZ_unitig_0_quiver_consensus_835956_836534
   KEGG R04962; MetaNetX MNXR109253

16. Tetradecanoyl-[acyl-carrier protein]:malonyl-[acyl-carrier-protein] C-acyltransferase (decarboxylating), EC 2.3.1.86
   H+ + Myristoyl-ACP + Malonyl-acyl-carrierprotein- => CO2 + 3-oxohexadecanoyl-acp + ACP  (cytosol)
   Genes: gnl_DSMZ_unitig_0_quiver_consensus_1908170_1906956 or gnl_DSMZ_unitig_0_quiver_consensus_1968596_1969837 or gnl_DSMZ_unitig_0_quiver_consensus_2598392_2596794 or gnl_DSMZ_unitig_0_quiver_consensus_3470051_3471631 or gnl_DSMZ_unitig_0_quiver_consensus_3985814_3987070 or gnl_DSMZ_unitig_0_quiver_consensus_4185976_4184468 or gnl_DSMZ_unitig_0_quiver_consensus_4565180_4563594 or gnl_DSMZ_unitig_0_quiver_consensus_5260070_5258406 or gnl_DSMZ_unitig_0_quiver_consensus_545906_544686 or gnl_DSMZ_unitig_0_quiver_consensus_5873916_5872237 or gnl_DSMZ_unitig_0_quiver_consensus_835956_836534
   KEGG R04968; MetaNetX MNXR109257

17. (3R)-3-Hydroxypalmitoyl-[acyl-carrier-protein]:NADP+ oxidoreductase, EC 2.3.1.86
   NADP + R-3-hydroxypalmitoyl-acyl-carrierprotein- <=> H+ + NADPH + 3-oxohexadecanoyl-acp  (cytosol)
   Genes: gnl_DSMZ_unitig_0_quiver_consensus_1967312_1968049 or gnl_DSMZ_unitig_0_quiver_consensus_2598392_2596794 or gnl_DSMZ_unitig_0_quiver_consensus_3470051_3471631 or gnl_DSMZ_unitig_0_quiver_consensus_4185976_4184468 or gnl_DSMZ_unitig_0_quiver_consensus_4565180_4563594 or gnl_DSMZ_unitig_0_quiver_consensus_5260070_5258406 or gnl_DSMZ_unitig_0_quiver_consensus_5873916_5872237 or gnl_DSMZ_unitig_0_quiver_consensus_835956_836534
   KEGG R04543; MetaNetX MNXR94946

18. dodecanoyl-[acyl-carrier-protein]:malonyl-[acyl-carrier-protein] C-acyltransferase (decarboxylating), EC 2.3.1.86
   H+ + Dodecanoyl-ACP + Malonyl-acyl-carrierprotein- => CO2 + 3-oxotetradecanoyl-acp + ACP  (cytosol)
   Genes: gnl_DSMZ_unitig_0_quiver_consensus_1908170_1906956 or gnl_DSMZ_unitig_0_quiver_consensus_1968596_1969837 or gnl_DSMZ_unitig_0_quiver_consensus_2598392_2596794 or gnl_DSMZ_unitig_0_quiver_consensus_3470051_3471631 or gnl_DSMZ_unitig_0_quiver_consensus_3985814_3987070 or gnl_DSMZ_unitig_0_quiver_consensus_4185976_4184468 or gnl_DSMZ_unitig_0_quiver_consensus_4565180_4563594 or gnl_DSMZ_unitig_0_quiver_consensus_5260070_5258406 or gnl_DSMZ_unitig_0_quiver_consensus_545906_544686 or gnl_DSMZ_unitig_0_quiver_consensus_5873916_5872237 or gnl_DSMZ_unitig_0_quiver_consensus_835956_836534
   KEGG R04726; MetaNetX MNXR109082

19. (3R)-3-Hydroxytetradecanoyl-[acyl-carrier-protein]:NADP+ oxidoreductase, EC 2.3.1.86
   NADP + HMA <=> H+ + NADPH + 3-oxotetradecanoyl-acp  (cytosol)
   Genes: gnl_DSMZ_unitig_0_quiver_consensus_1967312_1968049 or gnl_DSMZ_unitig_0_quiver_consensus_2598392_2596794 or gnl_DSMZ_unitig_0_quiver_consensus_3470051_3471631 or gnl_DSMZ_unitig_0_quiver_consensus_4185976_4184468 or gnl_DSMZ_unitig_0_quiver_consensus_4565180_4563594 or gnl_DSMZ_unitig_0_quiver_consensus_5260070_5258406 or gnl_DSMZ_unitig_0_quiver_consensus_5873916_5872237 or gnl_DSMZ_unitig_0_quiver_consensus_835956_836534
   KEGG R04566; MetaNetX MNXR94944

20. hexanoyl-[acyl-carrier protein]:malonyl-[acyl-carrier-protein] C-acyltransferase (decarboxylating), EC 2.3.1.86
   H+ + Hexanoyl-ACP + Malonyl-acyl-carrierprotein- => CO2 + 3-oxooctanoyl-acp + ACP  (cytosol)
   Genes: gnl_DSMZ_unitig_0_quiver_consensus_1908170_1906956 or gnl_DSMZ_unitig_0_quiver_consensus_1968596_1969837 or gnl_DSMZ_unitig_0_quiver_consensus_2598392_2596794 or gnl_DSMZ_unitig_0_quiver_consensus_3470051_3471631 or gnl_DSMZ_unitig_0_quiver_consensus_3985814_3987070 or gnl_DSMZ_unitig_0_quiver_consensus_4185976_4184468 or gnl_DSMZ_unitig_0_quiver_consensus_4565180_4563594 or gnl_DSMZ_unitig_0_quiver_consensus_5260070_5258406 or gnl_DSMZ_unitig_0_quiver_consensus_545906_544686 or gnl_DSMZ_unitig_0_quiver_consensus_5873916_5872237 or gnl_DSMZ_unitig_0_quiver_consensus_835956_836534
   KEGG R04957; MetaNetX MNXR109248

21. (3R)-3-Hydroxyoctanoyl-[acyl-carrier-protein]:NADP+ oxidoreductase, EC 2.3.1.86
   NADP + (R)-3-Hydroxyoctanoyl-[acyl-carrier protein] <=> H+ + NADPH + 3-oxooctanoyl-acp  (cytosol)
   Genes: gnl_DSMZ_unitig_0_quiver_consensus_1967312_1968049 or gnl_DSMZ_unitig_0_quiver_consensus_2598392_2596794 or gnl_DSMZ_unitig_0_quiver_consensus_3470051_3471631 or gnl_DSMZ_unitig_0_quiver_consensus_4185976_4184468 or gnl_DSMZ_unitig_0_quiver_consensus_4565180_4563594 or gnl_DSMZ_unitig_0_quiver_consensus_5260070_5258406 or gnl_DSMZ_unitig_0_quiver_consensus_5873916_5872237 or gnl_DSMZ_unitig_0_quiver_consensus_835956_836534
   KEGG R04536; MetaNetX MNXR94953

22. Dodecanoyl-[acyl-carrier protein]:malonyl-CoA C-acyltransferase(decarboxylating, oxoacyl- and enoyl-reducing), EC 2.3.1.86
   H+ + NADH + (2E)-Dodecenoyl-[acp] => NAD + Dodecanoyl-ACP  (cytosol)
   Genes: gnl_DSMZ_unitig_0_quiver_consensus_2598392_2596794 or gnl_DSMZ_unitig_0_quiver_consensus_2883828_2885018 or gnl_DSMZ_unitig_0_quiver_consensus_3470051_3471631 or gnl_DSMZ_unitig_0_quiver_consensus_4185976_4184468 or gnl_DSMZ_unitig_0_quiver_consensus_4565180_4563594 or gnl_DSMZ_unitig_0_quiver_consensus_5260070_5258406 or gnl_DSMZ_unitig_0_quiver_consensus_5873916_5872237 or gnl_DSMZ_unitig_0_quiver_consensus_835956_836534
   KEGG R04724; MetaNetX MNXR109080

23. Dodecanoyl-[acyl-carrier-protein] hydrolase, EC 3.1.2.21
   H2O + Dodecanoyl-ACP => H+ + ACP + ddca  (cytosol)
   Genes: gnl_DSMZ_unitig_0_quiver_consensus_2094591_2092192 or gnl_DSMZ_unitig_0_quiver_consensus_6662399_6660216 or gnl_DSMZ_unitig_0_quiver_consensus_801568_799376
   KEGG R04014; MetaNetX MNXR108591

24. (3R)-3-Hydroxybutanoyl-[acyl-carrier-protein] hydro-lyase, EC 2.3.1.86
   D-3-Hydroxyhexanoyl-[acp] <=> H2O + (2E)-Hexenoyl-[acp]  (cytosol)
   Genes: gnl_DSMZ_unitig_0_quiver_consensus_1337740_1338132 or gnl_DSMZ_unitig_0_quiver_consensus_1908697_1908185 or gnl_DSMZ_unitig_0_quiver_consensus_2598392_2596794 or gnl_DSMZ_unitig_0_quiver_consensus_3470051_3471631 or gnl_DSMZ_unitig_0_quiver_consensus_4185976_4184468 or gnl_DSMZ_unitig_0_quiver_consensus_4565180_4563594 or gnl_DSMZ_unitig_0_quiver_consensus_5260070_5258406 or gnl_DSMZ_unitig_0_quiver_consensus_5873916_5872237 or gnl_DSMZ_unitig_0_quiver_consensus_835956_836534
   KEGG R04954; MetaNetX MNXR94887

25. Hexanoyl-[acyl-carrier protein]:malonyl-CoA C-acyltransferase(decarboxylating, oxoacyl- and enoyl-reducing), EC 2.3.1.86
   H+ + NADH + (2E)-Hexenoyl-[acp] => NAD + Hexanoyl-ACP  (cytosol)
   Genes: gnl_DSMZ_unitig_0_quiver_consensus_2598392_2596794 or gnl_DSMZ_unitig_0_quiver_consensus_2883828_2885018 or gnl_DSMZ_unitig_0_quiver_consensus_3470051_3471631 or gnl_DSMZ_unitig_0_quiver_consensus_4185976_4184468 or gnl_DSMZ_unitig_0_quiver_consensus_4565180_4563594 or gnl_DSMZ_unitig_0_quiver_consensus_5260070_5258406 or gnl_DSMZ_unitig_0_quiver_consensus_5873916_5872237 or gnl_DSMZ_unitig_0_quiver_consensus_835956_836534
   KEGG R04955; MetaNetX MNXR109246

26. Hexanoyl-[acyl-carrier protein]:oxoacyl- and enoyl-reducing and thioester-hydrolysing), EC 2.3.1.86, 2.3.1.85
   H+ + NADPH + (2E)-Hexenoyl-[acp] => NADP + Hexanoyl-ACP  (cytosol)
   Genes: gnl_DSMZ_unitig_0_quiver_consensus_2598392_2596794 or gnl_DSMZ_unitig_0_quiver_consensus_3470051_3471631 or gnl_DSMZ_unitig_0_quiver_consensus_4185976_4184468 or gnl_DSMZ_unitig_0_quiver_consensus_4565180_4563594 or gnl_DSMZ_unitig_0_quiver_consensus_5260070_5258406 or gnl_DSMZ_unitig_0_quiver_consensus_5873916_5872237 or gnl_DSMZ_unitig_0_quiver_consensus_835956_836534
   KEGG R04956; MetaNetX MNXR109247

27. (3R)-3-Hydroxypalmitoyl-[acyl-carrier-protein] hydro-lyase, EC 2.3.1.86
   R-3-hydroxypalmitoyl-acyl-carrierprotein- <=> H2O + (2E)-Hexadecenoyl-[acp]  (cytosol)
   Genes: gnl_DSMZ_unitig_0_quiver_consensus_1337740_1338132 or gnl_DSMZ_unitig_0_quiver_consensus_1908697_1908185 or gnl_DSMZ_unitig_0_quiver_consensus_2598392_2596794 or gnl_DSMZ_unitig_0_quiver_consensus_3470051_3471631 or gnl_DSMZ_unitig_0_quiver_consensus_4185976_4184468 or gnl_DSMZ_unitig_0_quiver_consensus_4565180_4563594 or gnl_DSMZ_unitig_0_quiver_consensus_5260070_5258406 or gnl_DSMZ_unitig_0_quiver_consensus_5873916_5872237 or gnl_DSMZ_unitig_0_quiver_consensus_835956_836534
   KEGG R04544; MetaNetX MNXR94881

28. Hexadecanoyl-[acyl-carrier protein]:malonyl-CoA C-acyltransferase(decarboxylating, oxoacyl- and enoyl-reducing), EC 2.3.1.86
   H+ + NADH + (2E)-Hexadecenoyl-[acp] => NAD + hexadecanoyl-acp  (cytosol)
   Genes: gnl_DSMZ_unitig_0_quiver_consensus_2598392_2596794 or gnl_DSMZ_unitig_0_quiver_consensus_2883828_2885018 or gnl_DSMZ_unitig_0_quiver_consensus_3470051_3471631 or gnl_DSMZ_unitig_0_quiver_consensus_4185976_4184468 or gnl_DSMZ_unitig_0_quiver_consensus_4565180_4563594 or gnl_DSMZ_unitig_0_quiver_consensus_5260070_5258406 or gnl_DSMZ_unitig_0_quiver_consensus_5873916_5872237 or gnl_DSMZ_unitig_0_quiver_consensus_835956_836534
   KEGG R04969; MetaNetX MNXR109258

29. Hexadecanoyl-[acyl-carrier protein:malonyl-CoA C-acyltransferase(decarboxylating, oxoacyl- and enoyl-reducing and thioester-hydrolysing), EC 2.3.1.86, 2.3.1.85
   H+ + NADPH + (2E)-Hexadecenoyl-[acp] => NADP + hexadecanoyl-acp  (cytosol)
   Genes: gnl_DSMZ_unitig_0_quiver_consensus_2598392_2596794 or gnl_DSMZ_unitig_0_quiver_consensus_3470051_3471631 or gnl_DSMZ_unitig_0_quiver_consensus_4185976_4184468 or gnl_DSMZ_unitig_0_quiver_consensus_4565180_4563594 or gnl_DSMZ_unitig_0_quiver_consensus_5260070_5258406 or gnl_DSMZ_unitig_0_quiver_consensus_5873916_5872237 or gnl_DSMZ_unitig_0_quiver_consensus_835956_836534
   KEGG R04970; MetaNetX MNXR109259

30. (3R)-3-Hydroxybutanoyl-[acyl-carrier-protein] hydro-lyase, EC 2.3.1.86
   (R)-3-Hydroxyoctanoyl-[acyl-carrier protein] => H2O + (2E)-Octenoyl-[acp]  (cytosol)
   Genes: gnl_DSMZ_unitig_0_quiver_consensus_1337740_1338132 or gnl_DSMZ_unitig_0_quiver_consensus_1908697_1908185 or gnl_DSMZ_unitig_0_quiver_consensus_2598392_2596794 or gnl_DSMZ_unitig_0_quiver_consensus_3470051_3471631 or gnl_DSMZ_unitig_0_quiver_consensus_4185976_4184468 or gnl_DSMZ_unitig_0_quiver_consensus_4565180_4563594 or gnl_DSMZ_unitig_0_quiver_consensus_5260070_5258406 or gnl_DSMZ_unitig_0_quiver_consensus_5873916_5872237 or gnl_DSMZ_unitig_0_quiver_consensus_835956_836534
   KEGG R04537; MetaNetX MNXR94888

31. Octanoyl-[acyl-carrier protein]:malonyl-CoA C-acyltransferase(decarboxylating, oxoacyl- and enoyl-reducing), EC 2.3.1.86
   H+ + NADH + (2E)-Octenoyl-[acp] => NAD + Octanoyl-ACP  (cytosol)
   Genes: gnl_DSMZ_unitig_0_quiver_consensus_2598392_2596794 or gnl_DSMZ_unitig_0_quiver_consensus_2883828_2885018 or gnl_DSMZ_unitig_0_quiver_consensus_3470051_3471631 or gnl_DSMZ_unitig_0_quiver_consensus_4185976_4184468 or gnl_DSMZ_unitig_0_quiver_consensus_4565180_4563594 or gnl_DSMZ_unitig_0_quiver_consensus_5260070_5258406 or gnl_DSMZ_unitig_0_quiver_consensus_5873916_5872237 or gnl_DSMZ_unitig_0_quiver_consensus_835956_836534
   KEGG R04958; MetaNetX MNXR109249

32. fatty-acyl-ACP hydrolase, EC 3.1.2.14
   H2O + Octanoyl-ACP => H+ + ACP + octanoate  (cytosol)
   KEGG R08157; MetaNetX MNXR111734

33. Octanoyl-[acyl-carrier protein]:malonyl-CoA C-acyltransferase(decarboxylating, oxoacyl- and enoyl-reducing and thioester-hydrolysing), EC 2.3.1.86, 2.3.1.85
   H+ + NADPH + (2E)-Octenoyl-[acp] => NADP + Octanoyl-ACP  (cytosol)
   Genes: gnl_DSMZ_unitig_0_quiver_consensus_2598392_2596794 or gnl_DSMZ_unitig_0_quiver_consensus_3470051_3471631 or gnl_DSMZ_unitig_0_quiver_consensus_4185976_4184468 or gnl_DSMZ_unitig_0_quiver_consensus_4565180_4563594 or gnl_DSMZ_unitig_0_quiver_consensus_5260070_5258406 or gnl_DSMZ_unitig_0_quiver_consensus_5873916_5872237 or gnl_DSMZ_unitig_0_quiver_consensus_835956_836534
   KEGG R04959; MetaNetX MNXR109250

34. (3R)-3-Hydroxypalmitoyl-[acyl-carrier-protein] hydro-lyase, EC 2.3.1.86
   HMA <=> H2O + (2E)-Tetradecenoyl-[acp]  (cytosol)
   Genes: gnl_DSMZ_unitig_0_quiver_consensus_1337740_1338132 or gnl_DSMZ_unitig_0_quiver_consensus_1908697_1908185 or gnl_DSMZ_unitig_0_quiver_consensus_2598392_2596794 or gnl_DSMZ_unitig_0_quiver_consensus_3470051_3471631 or gnl_DSMZ_unitig_0_quiver_consensus_4185976_4184468 or gnl_DSMZ_unitig_0_quiver_consensus_4565180_4563594 or gnl_DSMZ_unitig_0_quiver_consensus_5260070_5258406 or gnl_DSMZ_unitig_0_quiver_consensus_5873916_5872237 or gnl_DSMZ_unitig_0_quiver_consensus_835956_836534
   KEGG R04568; MetaNetX MNXR94879

35. Tetradecanoyl-[acyl-carrier protein]:malonyl-CoA C-acyltransferase(decarboxylating, oxoacyl- and enoyl-reducing), EC 2.3.1.86
   H+ + NADH + (2E)-Tetradecenoyl-[acp] => NAD + Myristoyl-ACP  (cytosol)
   Genes: gnl_DSMZ_unitig_0_quiver_consensus_2598392_2596794 or gnl_DSMZ_unitig_0_quiver_consensus_2883828_2885018 or gnl_DSMZ_unitig_0_quiver_consensus_3470051_3471631 or gnl_DSMZ_unitig_0_quiver_consensus_4185976_4184468 or gnl_DSMZ_unitig_0_quiver_consensus_4565180_4563594 or gnl_DSMZ_unitig_0_quiver_consensus_5260070_5258406 or gnl_DSMZ_unitig_0_quiver_consensus_5873916_5872237 or gnl_DSMZ_unitig_0_quiver_consensus_835956_836534
   KEGG R04966; MetaNetX MNXR109255

36. fatty-acyl-ACP hydrolase, EC 3.1.2.14
   H2O + Myristoyl-ACP => H+ + ACP + Myristic acid  (cytosol)
   KEGG R08159; MetaNetX MNXR111736

37. Tetradecanoyl-[acyl-carrier protein]:malonyl-CoA C-acyltransferase(decarboxylating, oxoacyl- and enoyl-reducing and thioester-hydrolysing), EC 2.3.1.86, 2.3.1.85
   H+ + NADPH + (2E)-Tetradecenoyl-[acp] => NADP + Myristoyl-ACP  (cytosol)
   Genes: gnl_DSMZ_unitig_0_quiver_consensus_2598392_2596794 or gnl_DSMZ_unitig_0_quiver_consensus_3470051_3471631 or gnl_DSMZ_unitig_0_quiver_consensus_4185976_4184468 or gnl_DSMZ_unitig_0_quiver_consensus_4565180_4563594 or gnl_DSMZ_unitig_0_quiver_consensus_5260070_5258406 or gnl_DSMZ_unitig_0_quiver_consensus_5873916_5872237 or gnl_DSMZ_unitig_0_quiver_consensus_835956_836534
   KEGG R04967; MetaNetX MNXR109256

38. Dodecanoyl-[acyl-carrier protein]: malonyl-CoA C-acyltransferase(decarboxylating, oxoacyl- and enoyl-reducing and thioester-hydrolysing), EC 2.3.1.86, 2.3.1.85
   H+ + NADPH + (2E)-Dodecenoyl-[acp] => NADP + Dodecanoyl-ACP  (cytosol)
   Genes: gnl_DSMZ_unitig_0_quiver_consensus_2598392_2596794 or gnl_DSMZ_unitig_0_quiver_consensus_3470051_3471631 or gnl_DSMZ_unitig_0_quiver_consensus_4185976_4184468 or gnl_DSMZ_unitig_0_quiver_consensus_4565180_4563594 or gnl_DSMZ_unitig_0_quiver_consensus_5260070_5258406 or gnl_DSMZ_unitig_0_quiver_consensus_5873916_5872237 or gnl_DSMZ_unitig_0_quiver_consensus_835956_836534
   KEGG R04725; MetaNetX MNXR109081

39. fatty-acyl-ACP hydrolase, EC 3.1.2.14
   H2O + Octadecanoyl-ACP => H+ + ACP + ocdca  (cytosol)

40. RXN-9548, EC 3.1.2.14
   H2O + Stearoyl-[acyl-carrier protein] => H+ + ACP + ocdca  (cytosol)

Genes: gnl_DSMZ_unitig_0_quiver_consensus_2598392_2596794, gnl_DSMZ_unitig_0_quiver_consensus_2883828_2885018, gnl_DSMZ_unitig_0_quiver_consensus_3470051_3471631, gnl_DSMZ_unitig_0_quiver_consensus_4185976_4184468, gnl_DSMZ_unitig_0_quiver_consensus_4565180_4563594, gnl_DSMZ_unitig_0_quiver_consensus_5260070_5258406, gnl_DSMZ_unitig_0_quiver_consensus_5873916_5872237, gnl_DSMZ_unitig_0_quiver_consensus_835956_836534, gnl_DSMZ_unitig_0_quiver_consensus_1337740_1338132, gnl_DSMZ_unitig_0_quiver_consensus_1908697_1908185, gnl_DSMZ_unitig_0_quiver_consensus_1967312_1968049, gnl_DSMZ_unitig_0_quiver_consensus_1908170_1906956, gnl_DSMZ_unitig_0_quiver_consensus_1968596_1969837, gnl_DSMZ_unitig_0_quiver_consensus_3985814_3987070, gnl_DSMZ_unitig_0_quiver_consensus_545906_544686, gnl_DSMZ_unitig_0_quiver_consensus_2932272_2935331, gnl_DSMZ_unitig_0_quiver_consensus_3419041_3422097, gnl_DSMZ_unitig_0_quiver_consensus_4711756_4708244, gnl_DSMZ_unitig_0_quiver_consensus_4716292_4713167, gnl_DSMZ_unitig_0_quiver_consensus_4720954_4717688, gnl_DSMZ_unitig_0_quiver_consensus_4730790_4727614, gnl_DSMZ_unitig_0_quiver_consensus_4822891_4819673, gnl_DSMZ_unitig_0_quiver_consensus_3383549_3393055, gnl_DSMZ_unitig_0_quiver_consensus_3386798_3393154, gnl_DSMZ_unitig_0_quiver_consensus_3388073_3397105, gnl_DSMZ_unitig_0_quiver_consensus_3393302_3400600, gnl_DSMZ_unitig_0_quiver_consensus_3403093_3409359, gnl_DSMZ_unitig_0_quiver_consensus_3409498_3415758, gnl_DSMZ_unitig_0_quiver_consensus_3410824_3419649, gnl_DSMZ_unitig_0_quiver_consensus_3422829_3429188, gnl_DSMZ_unitig_0_quiver_consensus_3429357_3436112, gnl_DSMZ_unitig_0_quiver_consensus_4727494_4717817, gnl_DSMZ_unitig_0_quiver_consensus_4738548_4730836, gnl_DSMZ_unitig_0_quiver_consensus_4830643_4822946, gnl_DSMZ_unitig_0_quiver_consensus_5481612_5480776, gnl_DSMZ_unitig_0_quiver_consensus_2094591_2092192, gnl_DSMZ_unitig_0_quiver_consensus_6662399_6660216, gnl_DSMZ_unitig_0_quiver_consensus_801568_799376